One subsystem of Path2Models BMID000000140353, a genome-scale metabolic model of Lactobacillus casei (strain BL23): 2 reactions and 3 genes.
The model assigns no subsystems; reactions are grouped by the KEGG pathway of their KEGG reaction, so a group may be only a fragment of its pathway. Arrows are two-way because the pipeline did not curate directions.

reaction | equation | compartment | EC | gene rule | PMID
butanoyl-CoA:acetyl-CoA C-butanoyltransferase | CoA + 3-oxohexanoyl-CoA <-> acetyl-CoA(4-) + butanoyl-CoA | intracellular | 2.3.1.155, 2.3.1.16, 2.3.1.9 | LCABL_20050 | -
Palmitoyl-CoA hydrolase | H2O + palmitoyl-CoA <-> H(+) + palmitate + CoA | intracellular | 3.1.2.2, 3.1.2.22 | LCABL_12170 or MetaCyc_GCHL_2131_MONOMER | -

Subsystem: Fatty acid elongation